One subsystem of reconB (resendislab/Modeling_Heterogeneity_Cancer_Metabolism_MICOM), a genome-scale metabolic model of Homo sapiens: 3 reactions and 4 genes.

- dioxygen + L-cysteine => 2 proton + 3-sulfino-L-alanine(1-) in the cytoplasm. cysteine oxidase (EC 1.13.11.20), encoded by CDO1 [HGNC:1795]. PMID 14514920.
- 2 proton + 3-sulfino-L-alanine(1-) => carbon dioxide + hypotaurine in the cytoplasm. 3-Sulfino-L-alanine carboxy-lyase (EC 4.1.1.15), encoded by CSAD [HGNC:18966] or GAD1 [HGNC:4092] or GAD2 [HGNC:4093].
- dioxygen + 2 hypotaurine => 2 taurine in the cytoplasm. Hypotaurine oxidase, no gene assigned. PMID 15189131. SAB mechanism follows uncertain information in PMID 15189131

Genes: CSAD, GAD1, GAD2, CDO1

Subsystem: Taurine and hypotaurine metabolism